Cardiolipin Biosynthesis CL(i-13:0/18:2(9Z,11Z)/a-21:0/i-19:0)[rac] (SMP0353796)

Organism: Homo sapiens
Category: Metabolite Pathway / Metabolic

Description
Cardiolipin (CL) is an important component of the inner mitochondrial membrane where it constitutes about 20% of the total lipid composition. It is essential for the optimal function of numerous enzymes that are involved in mitochondrial energy metabolism (Wikipedia). Cardiolipin biosynthesis occurs mainly in the mitochondria, but there also exists an alternative synthesis route for CDP-diacylglycerol that takes place in the endoplasmic reticulum. This second route may supplement this pathway. All membrane-localized enzymes are coloured dark green in the image. First, dihydroxyacetone phosphate (or glycerone phosphate) from glycolysis is used by the cytosolic enzyme glycerol-3-phosphate dehydrogenase [NAD(+)] to synthesize sn-glycerol 3-phosphate. Second, the mitochondrial outer membrane enzyme glycerol-3-phosphate acyltransferase esterifies an acyl-group to the sn-1 position of sn-glycerol 3-phosphate to form 1-acyl-sn-glycerol 3-phosphate (lysophosphatidic acid or LPA). Third, the enzyme 1-acyl-sn-glycerol-3-phosphate acyltransferase converts LPA into phosphatidic acid (PA or 1,2-diacyl-sn-glycerol 3-phosphate) by esterifying an acyl-group to the sn-2 position of the glycerol backbone. PA is then transferred to the inner mitochondrial membrane to continue cardiolipin synthesis. Fourth, magnesium-dependent phosphatidate cytidylyltransferase catalyzes the conversion of PA into CDP-diacylglycerol. Fifth, CDP-diacylglycerol--glycerol-3-phosphate 3-phosphatidyltransferase synthesizes phosphatidylglycerophosphate (PGP). Sixth, phosphatidylglycerophosphatase and protein-tyrosine phosphatase dephosphorylates PGP to form phosphatidylglycerol (PG). Last, cardiolipin synthase catalyzes the synthesis of cardiolipin by transferring a phosphatidyl group from a second CDP-diacylglycerol to PG. It requires a divalent metal cation cofactor.

Proteins
Glycerol-3-phosphate dehydrogenase [NAD(+)], cytoplasmic (GPD1, P21695); 1-Acyl-sn-glycerol-3-phosphate acyltransferase epsilon (AGPAT5, Q9NUQ2); Phosphatidate cytidylyltransferase 2 (CDS2, O95674); CDP-diacylglycerol--glycerol-3-phosphate 3-phosphatidyltransferase, mitochondrial (PGS1, Q32NB8); Phosphatidylglycerophosphatase and protein-tyrosine phosphatase 1 (PTPMT1, Q8WUK0); Cardiolipin synthase (CRLS1, Q9UJA2); Glycerol-3-phosphate acyltransferase

Genes in the diagram
GPAM

Metabolites
(9Z,11Z)-Octadecadienoyl-CoA; CDP-DG(a-21:0/i-19:0); CDP-DG(i-13:0/18:2(9Z,11Z)); Coenzyme A; Cytidine monophosphate; Cytidine triphosphate; Dihydroxyacetone phosphate; Glycerol 3-phosphate; Hydrogen Ion; Isotridecanoyl-CoA; LysoPA(i-13:0/0:0); NAD; NADH; PA(i-13:0/18:2(9Z,11Z)); PG(16:0/16:0); PGP(i-13:0/18:2(9Z,11Z)); Phosphate; Pyrophosphate; Water

Reactions among these elements
1. Dihydroxyacetone phosphate + NADH => Glycerol 3-phosphate + NAD; catalysed by Glycerol-3-phosphate dehydrogenase [NAD(+)], cytoplasmic (GPD1)
2. Isotridecanoyl-CoA + Glycerol 3-phosphate => Coenzyme A + LysoPA(i-13:0/0:0); catalysed by Glycerol-3-phosphate acyltransferase (GPAM)
3. LysoPA(i-13:0/0:0) + (9Z,11Z)-Octadecadienoyl-CoA => PA(i-13:0/18:2(9Z,11Z)) + Coenzyme A; catalysed by 1-Acyl-sn-glycerol-3-phosphate acyltransferase epsilon (AGPAT5)
4. Cytidine triphosphate + PA(i-13:0/18:2(9Z,11Z)) => Pyrophosphate + CDP-DG(i-13:0/18:2(9Z,11Z)); catalysed by Phosphatidate cytidylyltransferase 2 (CDS2)
5. CDP-DG(i-13:0/18:2(9Z,11Z)) + Glycerol 3-phosphate => PGP(i-13:0/18:2(9Z,11Z)) + Cytidine monophosphate; catalysed by CDP-diacylglycerol--glycerol-3-phosphate 3-phosphatidyltransferase, mitochondrial (PGS1)

References
PMID 16678169, PMID 21173190, PMID 22409430, PMID 18238778, PMID 16460752, PMID 24549054, PMID 7772607, PMID 14702039, PMID 17974005